One subsystem of AGORA2 Streptococcus pneumoniae EU NP02, a genome-scale metabolic model of Streptococcus pneumoniae EU NP02, version 2.01: 15 reactions and 18 genes.

1. acetaldehyde dehydrogenase (acetylating), EC 1.2.1.10
   Acetaldehyde + CoA + NAD+ ⇌ Acetyl-CoA + H+ + NADH  (cytosol)
   Genes: CN67_RS12615
   MetaNetX MNXR353

2. Acetyl-CoA:carbon-dioxide ligase (ADP-forming), EC 6.4.1.2
   Acetyl-CoA + Carboxybiotin-carboxyl-carrier protein → Holocarboxylase (biotin covalent bound to Lys residue of apoC) + Malonyl-CoA  (cytosol)
   Genes: CN67_RS05200 and CN67_RS05195
   MetaNetX MNXR48676

3. phosphotransacetylase, EC 2.3.1.8
   Acetyl-CoA + phosphate ⇌ Acetyl phosphate + CoA  (cytosol)
   Genes: CN67_RS10075
   MetaNetX MNXR4502

4. acetate kinase, EC 2.7.2.1
   Acetate + ATP ⇌ Acetyl phosphate + ADP  (cytosol)
   Genes: CN67_RS12700
   MetaNetX MNXR390

5. alcohol dehydrogenase (glycerol), EC 1.1.1.1
   D-Glyceraldehyde + H+ + NADH ⇌ Glycerol + NAD+  (cytosol)
   Genes: CN67_RS06895 or CN67_RS12615 or CN67_RS04665
   MetaNetX MNXR68334

6. Lactaldehyde Dehydrogenase, EC 1.2.1.22
   H2O + (S)-lactaldehyde + NAD+ → 2 H+ + L-lactate + NADH  (cytosol)
   Genes: CN67_RS13340
   Rhea 14280; KEGG R01446; MetaNetX MNXR101018

7. L-Lactate dehydrogenase, irreversible
   2 Ferricytochrome c + L-lactate → 2 Ferrocytochrome C + 2 H+ + Pyruvate  (cytosol)
   Genes: CN67_RS10535

8. pyruvate formate lyase, EC 2.3.1.54
   CoA + Pyruvate → Acetyl-CoA + Formate  (cytosol)
   Genes: (CN67_RS04500 or CN67_RS05335) or (CN67_RS04470 or CN67_RS12350)
   MetaNetX MNXR4175

9. pyruvate oxidase, EC 1.2.3.3
   H+ + O2 + phosphate + Pyruvate → Acetyl phosphate + CO2 + Hydrogen peroxide  (cytosol)
   Genes: CN67_RS06495
   MetaNetX MNXR4372

10. L-Lactate dehydrogenase (ubiquinone), EC 1.1.2.3
   L-lactate + Ubiquinone-8 → Pyruvate + Ubiquinol-8  (cytosol)
   Genes: CN67_RS10535
   MetaNetX MNXR55668

11. L-Lactate dehydrogenase (menaquinone), EC 1.1.2.3
   L-lactate + Menaquinone 8 → Menaquinol 8 + Pyruvate  (cytosol)
   Genes: CN67_RS10535
   MetaNetX MNXR69304

12. phosphoenolpyruvate carboxylase, reversible, EC 4.1.1.31
   H+ + Oxaloacetate + phosphate ⇌ CO2 + H2O + Phosphoenolpyruvate  (cytosol)
   Genes: CN67_RS09900
   MetaNetX MNXR4381

13. Dihydroxyacetone phosphotransferase, EC 2.7.1.121
   glycerone + Phosphoenolpyruvate → Dihydroxyacetone phosphate + Pyruvate  (cytosol)
   Genes: CN67_RS10340 or CN67_RS10340
   MetaNetX MNXR1539

14. Hydroxyacylglutathione Hydrolase, EC 3.1.2.6
   H2O + (R)-S-lactoylglutathionate(1-) → Reduced glutathione + H+ + D-lactate  (cytosol)
   Genes: CN67_RS07785
   Rhea 25248; KEGG R01736; MetaNetX MNXR100353

15. Lactoylglutathione Lyase, EC 4.4.1.5
   Reduced glutathione + methylglyoxal → (R)-S-lactoylglutathionate(1-)  (cytosol)
   Genes: CN67_RS09415
   Rhea 19072; KEGG R02530; MetaNetX MNXR100355

Subsystem: Pyruvate metabolism